# Microbial metabolism in diverse environments - Bifidobacterium longum subsp. longum JCM 1217
KEGG pathway blm01120
Organism: Bifidobacterium longum subsp. longum JCM 1217 (Prokaryotes > Bacteria > Actinomycetota > Bifidobacterium)
Genes are placed on KEGG's reference pathway by orthology. The organism may not use every step.
Class: Pathway map

Pentose phosphate pathway (Pentose phosphate cycle) (module M00004, complete in this genome)
1. beta-D-Glucose 6-phosphate <=> D-Glucono-1,5-lactone 6-phosphate. beta-D-Glucose 6-phosphate + NADP+ <=> D-Glucono-1,5-lactone 6-phosphate + NADPH + H+ (R02736, EC 1.1.1.363, 1.1.1.49). Catalysed by glucose-6-phosphate 1-dehydrogenase: BLLJ_0193. Alternatively: beta-D-Glucose 6-phosphate + NAD+ <=> D-Glucono-1,5-lactone 6-phosphate + NADH + H+ (R10907, EC 1.1.1.363). Catalysed by glucose-6-phosphate 1-dehydrogenase: BLLJ_0193.
2. D-Glucono-1,5-lactone 6-phosphate <=> 6-Phospho-D-gluconate. D-Glucono-1,5-lactone 6-phosphate + H2O <=> 6-Phospho-D-gluconate (R02035, EC 3.1.1.31). Catalysed by 6-phosphogluconolactonase: BLLJ_0191.
3. 6-Phospho-D-gluconate <=> D-Ribulose 5-phosphate. 6-Phospho-D-gluconate + NADP+ <=> D-Ribulose 5-phosphate + CO2 + NADPH + H+ (R01528, EC 1.1.1.44). Catalysed by 6-phosphogluconate dehydrogenase: BLLJ_0190. Alternatively: 6-Phospho-D-gluconate + NAD+ <=> D-Ribulose 5-phosphate + CO2 + NADH + H+ (R10221, EC 1.1.1.343). Catalysed by 6-phosphogluconate dehydrogenase: BLLJ_0190.
4. D-Ribulose 5-phosphate <=> D-Xylulose 5-phosphate (R01529, EC 5.1.3.1). Catalysed by ribulose-phosphate 3-epimerase: BLLJ_0866.
5. From the product of step 3: D-Ribulose 5-phosphate <=> D-Ribose 5-phosphate. D-Ribose 5-phosphate <=> D-Ribulose 5-phosphate (R01056, EC 5.3.1.6). Catalysed by ribose 5-phosphate isomerase A: BLLJ_1640.
6. D-Ribose 5-phosphate + D-Xylulose 5-phosphate <=> Sedoheptulose 7-phosphate + D-Glyceraldehyde 3-phosphate. Sedoheptulose 7-phosphate + D-Glyceraldehyde 3-phosphate <=> D-Ribose 5-phosphate + D-Xylulose 5-phosphate (R01641, EC 2.2.1.1). Catalysed by transketolase: BLLJ_1095.
7. Sedoheptulose 7-phosphate + D-Glyceraldehyde 3-phosphate <=> D-Erythrose 4-phosphate + D-Fructose 6-phosphate (R08575, EC 2.2.1.2). Catalysed by transaldolase: BLLJ_1096.
8. D-Erythrose 4-phosphate + D-Xylulose 5-phosphate <=> D-Fructose 6-phosphate + D-Glyceraldehyde 3-phosphate. D-Fructose 6-phosphate + D-Glyceraldehyde 3-phosphate <=> D-Erythrose 4-phosphate + D-Xylulose 5-phosphate (R01067, EC 2.2.1.1). Catalysed by transketolase: BLLJ_1095.
9. D-Fructose 6-phosphate <=> alpha-D-Glucose 6-phosphate. alpha-D-Glucose 6-phosphate <=> D-Fructose 6-phosphate (R13199, EC 5.3.1.9). Catalysed by glucose-6-phosphate isomerase: BLLJ_0335.
10. alpha-D-Glucose 6-phosphate <=> beta-D-Glucose 6-phosphate (R02739, EC 5.1.3.15, 5.3.1.9). Catalysed by glucose-6-phosphate 1-epimerase: BLLJ_0163; glucose-6-phosphate isomerase: BLLJ_0335.

Phosphate acetyltransferase-acetate kinase pathway, acetyl-CoA => acetate (module M00579, complete in this genome)
1. Acetyl-CoA <=> Acetyl phosphate. Acetyl-CoA + Orthophosphate <=> CoA + Acetyl phosphate (R00230, EC 2.3.1.8). Catalysed by phosphate acetyltransferase: BLLJ_0644.
2. Acetyl phosphate <=> Acetate. ATP + Acetate <=> ADP + Acetyl phosphate (R00315, EC 2.7.2.1). Catalysed by acetate kinase: BLLJ_0643.

Reductive pentose phosphate cycle (Calvin cycle) (module M00165, partly present)
1. CO2 + D-Ribulose 1,5-bisphosphate <=> 3-Phospho-D-glycerate. Reaction R00024. No gene is listed for this step.
2. 3-Phospho-D-glycerate <=> 3-Phospho-D-glyceroyl phosphate. ATP + 3-Phospho-D-glycerate <=> ADP + 3-Phospho-D-glyceroyl phosphate (R01512, EC 2.7.2.3). Catalysed by phosphoglycerate kinase: BLLJ_1104.
3. 3-Phospho-D-glyceroyl phosphate <=> D-Glyceraldehyde 3-phosphate. D-Glyceraldehyde 3-phosphate + Orthophosphate + NAD+ <=> 3-Phospho-D-glyceroyl phosphate + NADH + H+ (R01061, EC 1.2.1.12). Catalysed by glyceraldehyde 3-phosphate dehydrogenase (phosphorylating): BLLJ_1241.
4. D-Glyceraldehyde 3-phosphate <=> Glycerone phosphate (R01015, EC 5.3.1.1). Catalysed by triosephosphate isomerase (TIM): BLLJ_1103.
5. D-Glyceraldehyde 3-phosphate + Glycerone phosphate <=> D-Fructose 1,6-bisphosphate. D-Fructose 1,6-bisphosphate <=> Glycerone phosphate + D-Glyceraldehyde 3-phosphate (R01068, EC 4.1.2.13). Catalysed by fructose-bisphosphate aldolase, class II: BLLJ_0094.
6. D-Fructose 1,6-bisphosphate <=> D-Fructose 6-phosphate. Reaction R00762. No gene is listed for this step.
7. D-Fructose 6-phosphate + D-Glyceraldehyde 3-phosphate <=> D-Erythrose 4-phosphate + D-Xylulose 5-phosphate. Reaction R01067 (BLLJ_1095), as in step 8 of module M00004.
8. D-Erythrose 4-phosphate + Glycerone phosphate <=> Sedoheptulose 1,7-bisphosphate. Sedoheptulose 1,7-bisphosphate <=> Glycerone phosphate + D-Erythrose 4-phosphate (R01829, EC 4.1.2.13). Catalysed by fructose-bisphosphate aldolase, class II: BLLJ_0094.
9. From the product of step 7: D-Erythrose 4-phosphate + D-Fructose 6-phosphate <=> Sedoheptulose 7-phosphate + D-Glyceraldehyde 3-phosphate. Reaction R08575 (BLLJ_1096), as in step 7 of module M00004.
10. From the product of step 8: Sedoheptulose 1,7-bisphosphate <=> Sedoheptulose 7-phosphate. Reaction R01845. No gene is listed for this step.
11. Sedoheptulose 7-phosphate + D-Glyceraldehyde 3-phosphate <=> D-Ribose 5-phosphate + D-Xylulose 5-phosphate. Reaction R01641 (BLLJ_1095), as in step 6 of module M00004.
12. D-Ribose 5-phosphate <=> D-Ribulose 5-phosphate. Reaction R01056 (BLLJ_1640), as in step 5 of module M00004.
13. From the product of step 11: D-Xylulose 5-phosphate <=> D-Ribulose 5-phosphate. Reaction R01529 (BLLJ_0866), as in step 4 of module M00004.
14. D-Ribulose 5-phosphate <=> D-Ribulose 1,5-bisphosphate. Reaction R01523. No gene is listed for this step.

Further reactions
Acetyl-CoA <=> Malonyl-CoA. ATP + Acetyl-CoA + HCO3- <=> ADP + Orthophosphate + Malonyl-CoA (R00742, EC 6.4.1.2). Catalysed by acetyl-CoA/propionyl-CoA/long-chain acyl-CoA carboxylase, biotin carboxylase, biotin carboxyl carrier protein: BLLJ_1732.
Propanoyl-CoA <=> (S)-Methylmalonyl-CoA. ATP + Propanoyl-CoA + HCO3- <=> ADP + Orthophosphate + (S)-Methylmalonyl-CoA (R01859, EC 6.4.1.3). Catalysed by propionyl-CoA carboxylase beta subunit: BLLJ_1731; acetyl-CoA/propionyl-CoA/long-chain acyl-CoA carboxylase, biotin carboxylase, biotin carboxyl carrier protein: BLLJ_1732.
Succinate <=> Fumarate. Quinone + Succinate <=> Hydroquinone + Fumarate (R02164, EC 1.3.5.1). Catalysed by succinate dehydrogenase flavoprotein subunit: BLLJ_0682; succinate dehydrogenase iron-sulfur subunit: BLLJ_0681.
Acetaldehyde <=> Acetyl-CoA. Acetaldehyde + CoA + NAD+ <=> Acetyl-CoA + NADH + H+ (R00228, EC 1.2.1.10). Catalysed by acetaldehyde dehydrogenase / alcohol dehydrogenase: BLLJ_1684.
Phosphoenolpyruvate <=> Oxaloacetate. Orthophosphate + Oxaloacetate <=> H2O + Phosphoenolpyruvate + CO2 (R00345, EC 4.1.1.31). Catalysed by phosphoenolpyruvate carboxylase: BLLJ_0042.
Succinate <=> Succinyl-CoA. ATP + Succinate + CoA <=> ADP + Orthophosphate + Succinyl-CoA (R00405, EC 6.2.1.5). Catalysed by succinyl-CoA synthetase alpha subunit: BLLJ_1080; succinyl-CoA synthetase beta subunit: BLLJ_1081.
2-Oxoglutarate <=> Isocitrate. Isocitrate + NADP+ <=> 2-Oxoglutarate + CO2 + NADPH + H+ (R00267, EC 1.1.1.42). Catalysed by isocitrate dehydrogenase: BLLJ_1137.
Isocitrate <=> cis-Aconitate. Isocitrate <=> cis-Aconitate + H2O (R01900, EC 4.2.1.3). Catalysed by aconitate hydratase A / 2-methylisocitrate dehydratase: BLLJ_1207.
cis-Aconitate <=> Citrate. Citrate <=> cis-Aconitate + H2O (R01325, EC 4.2.1.3). Catalysed by aconitate hydratase A / 2-methylisocitrate dehydratase: BLLJ_1207.
Oxaloacetate + Acetyl-CoA <=> Citrate. Citrate + CoA <=> Acetyl-CoA + H2O + Oxaloacetate (R00351, EC 2.3.3.1). Catalysed by citrate synthase: BLLJ_1527.
Isocitrate <=> Oxalosuccinate. Isocitrate + NADP+ <=> Oxalosuccinate + NADPH + H+ (R01899, EC 1.1.1.42). Catalysed by isocitrate dehydrogenase: BLLJ_1137.
Oxalosuccinate <=> 2-Oxoglutarate. Oxalosuccinate <=> 2-Oxoglutarate + CO2 (R00268, EC 1.1.1.42). Catalysed by isocitrate dehydrogenase: BLLJ_1137.
2-Oxoglutarate <=> L-Glutamate. L-Glutamate + NADP+ + H2O <=> 2-Oxoglutarate + Ammonia + NADPH + H+ (R00248, EC 1.4.1.13, 1.4.1.4). Catalysed by glutamate dehydrogenase (NADP+): BLLJ_0010; glutamate synthase (NADPH) large chain: BLLJ_0785; glutamate synthase (NADPH) small chain: BLLJ_0786.
Glycine <=> L-Serine. 5,10-Methylenetetrahydrofolate + Glycine + H2O <=> Tetrahydrofolate + L-Serine (R00945, EC 2.1.2.1). Catalysed by glycine hydroxymethyltransferase: BLLJ_0590.
D-Glycerate <=> 2-Phospho-D-glycerate. D-Glycerate + ATP <=> 2-Phospho-D-glycerate + ADP (R08572, EC 2.7.1.165). Catalysed by glycerate 2-kinase: BLLJ_0776.
2-Phospho-D-glycerate <=> Phosphoenolpyruvate. 2-Phospho-D-glycerate <=> Phosphoenolpyruvate + H2O (R00658, EC 4.2.1.11). Catalysed by enolase 1/2/3: BLLJ_0600.
Formate + Tetrahydrofolate <=> 10-Formyltetrahydrofolate. Tetrahydrofolate + Formate + ATP <=> ADP + Orthophosphate + 10-Formyltetrahydrofolate (R00943, EC 6.3.4.3). Catalysed by formate--tetrahydrofolate ligase: BLLJ_0157.
10-Formyltetrahydrofolate <=> 5,10-Methenyltetrahydrofolate. 5,10-Methenyltetrahydrofolate + H2O <=> 10-Formyltetrahydrofolate + H+ (R01655, EC 3.5.4.9). Catalysed by methylenetetrahydrofolate dehydrogenase (NADP+) / methenyltetrahydrofolate cyclohydrolase: BLLJ_0628.
5,10-Methenyltetrahydrofolate <=> 5,10-Methylenetetrahydrofolate. 5,10-Methylenetetrahydrofolate + NADP+ <=> 5,10-Methenyltetrahydrofolate + NADPH (R01220, EC 1.5.1.5). Catalysed by methylenetetrahydrofolate dehydrogenase (NADP+) / methenyltetrahydrofolate cyclohydrolase: BLLJ_0628.
5,10-Methylenetetrahydrofolate <=> 5-Methyltetrahydrofolate. 5-Methyltetrahydrofolate + NAD+ <=> 5,10-Methylenetetrahydrofolate + NADH + H+ (R07168, EC 1.5.1.54). Catalysed by methylenetetrahydrofolate reductase (NADH): BLLJ_0816.
L-Aspartate <=> 4-Phospho-L-aspartate. ATP + L-Aspartate <=> ADP + 4-Phospho-L-aspartate (R00480, EC 2.7.2.4). Catalysed by aspartate kinase: BLLJ_0143.
4-Phospho-L-aspartate <=> L-Aspartate 4-semialdehyde. L-Aspartate 4-semialdehyde + Orthophosphate + NADP+ <=> 4-Phospho-L-aspartate + NADPH + H+ (R02291, EC 1.2.1.11). Catalysed by aspartate-semialdehyde dehydrogenase: BLLJ_0145.
L-Ribulose 5-phosphate <=> D-Xylulose 5-phosphate (R05850, EC 5.1.3.4). Catalysed by L-ribulose-5-phosphate 4-epimerase: BLLJ_0341.
(Z)-But-2-ene-1,2,3-tricarboxylate <=> (2S,3R)-3-Hydroxybutane-1,2,3-tricarboxylate. (2S,3R)-3-Hydroxybutane-1,2,3-tricarboxylate <=> (Z)-But-2-ene-1,2,3-tricarboxylate + H2O (R04425, EC 4.2.1.99). Catalysed by aconitate hydratase A / 2-methylisocitrate dehydratase: BLLJ_1207.
Acetaldehyde <=> Acetate. Acetaldehyde + NAD+ + H2O <=> Acetate + NADH + H+ (R00710, EC 1.2.1.3). Catalysed by aldehyde dehydrogenase (NAD+): BLLJ_0488.
Ethylene glycol <=> Glycolaldehyde. Ethylene glycol + NAD+ <=> Glycolaldehyde + NADH + H+ (R01781, EC 1.1.1.77). Catalysed by lactaldehyde reductase: BLLJ_1588.
Pyruvate <=> Phosphoenolpyruvate. ATP + Pyruvate <=> ADP + Phosphoenolpyruvate (R00200, EC 2.7.1.40). Catalysed by pyruvate kinase: BLLJ_0633.
Pyruvate <=> Acetyl-CoA. Pyruvate + CoA + NAD+ <=> Acetyl-CoA + CO2 + NADH + H+ (R00209, EC 1.2.1.104). Catalysed by dihydrolipoyl dehydrogenase: BLLJ_0550.
Pyruvate <=> Acetyl-CoA. Acetyl-CoA + Formate <=> CoA + Pyruvate (R00212, EC 2.3.1.54). Catalysed by formate C-acetyltransferase: BLLJ_0668.
L-Glutamate <=> L-Glutamine. 2 L-Glutamate + NADP+ <=> L-Glutamine + 2-Oxoglutarate + NADPH + H+ (R00114, EC 1.4.1.13). Catalysed by glutamate synthase (NADPH) large chain: BLLJ_0785; glutamate synthase (NADPH) small chain: BLLJ_0786.
2-Oxoglutarate <=> Succinyl-CoA. 2-Oxoglutarate + CoA + NAD+ <=> Succinyl-CoA + CO2 + NADH + H+ (R08549, EC 1.2.1.105). Catalysed by dihydrolipoyl dehydrogenase: BLLJ_0550.
L-Glutamate <=> L-Glutamyl-tRNA(Glu). tRNA(Glu) + L-Glutamate + ATP <=> L-Glutamyl-tRNA(Glu) + Diphosphate + AMP (R05578, EC 6.1.1.17). Catalysed by glutamyl-tRNA synthetase: BLLJ_0166.
3-Phospho-D-glycerate <=> 3-Phosphonooxypyruvate. 3-Phospho-D-glycerate + NAD+ <=> 3-Phosphonooxypyruvate + NADH + H+ (R01513, EC 1.1.1.95). Catalysed by D-3-phosphoglycerate dehydrogenase / 2-oxoglutarate reductase: BLLJ_1283.
D-Fructose 6-phosphate <=> D-Erythrose 4-phosphate. D-Fructose 6-phosphate + Orthophosphate <=> Acetyl phosphate + D-Erythrose 4-phosphate + H2O (R00761, EC 4.1.2.22). Catalysed by xylulose-5-phosphate/fructose-6-phosphate phosphoketolase: BLLJ_0660.
D-Ribose 5-phosphate <=> 5-Phospho-alpha-D-ribose 1-diphosphate. ATP + D-Ribose 5-phosphate <=> AMP + 5-Phospho-alpha-D-ribose 1-diphosphate (R01049, EC 2.7.6.1). Catalysed by ribose-phosphate pyrophosphokinase: BLLJ_0215, BLLJ_0648.
L-Serine <=> 5,10-Methylenetetrahydromethanopterin. L-Serine + 5,6,7,8-Tetrahydromethanopterin <=> 5,10-Methylenetetrahydromethanopterin + Glycine + H2O (R09099, EC 2.1.2.1). Catalysed by glycine hydroxymethyltransferase: BLLJ_0590.
2-Phospho-D-glycerate <=> 3-Phospho-D-glycerate (R01518, EC 5.4.2.11). Catalysed by 2,3-bisphosphoglycerate-dependent phosphoglycerate mutase: BLLJ_1152, BLLJ_1608.
alpha-D-Glucose 6-phosphate <=> beta-D-Fructose 6-phosphate (R02740, EC 5.3.1.9). Catalysed by glucose-6-phosphate isomerase: BLLJ_0335.
Coenzyme F420 <=> Reduced coenzyme F420. Coenzyme F420 + Hydrogen <=> Reduced coenzyme F420 (R03025, EC 1.12.98.1). Catalysed by coenzyme F420 hydrogenase subunit beta: BLLJ_0375.
D-Gluconic acid <=> 6-Phospho-D-gluconate. ATP + D-Gluconic acid <=> ADP + 6-Phospho-D-gluconate (R01737, EC 2.7.1.12). Catalysed by gluconokinase: BLLJ_0023.
L-Aspartate 4-semialdehyde <=> (2S,4S)-4-Hydroxy-2,3,4,5-tetrahydrodipicolinate. L-Aspartate 4-semialdehyde + Pyruvate <=> (2S,4S)-4-Hydroxy-2,3,4,5-tetrahydrodipicolinate + H2O (R10147, EC 4.3.3.7). Catalysed by 4-hydroxy-tetrahydrodipicolinate synthase: BLLJ_0419.
Ammonia <=> L-Glutamine. ATP + L-Glutamate + Ammonia <=> ADP + Orthophosphate + L-Glutamine (R00253, EC 6.3.1.2). Catalysed by glutamine synthetase: BLLJ_0548, BLLJ_1296.
O-Succinyl-L-homoserine + Hydrogen sulfide <=> L-Homocysteine + Succinate (R01288, EC 2.5.1.48). Catalysed by cystathionine gamma-synthase: BLLJ_0456.
Thiosulfate <=> Sulfite. Thiosulfate + Cyanide ion <=> Sulfite + Thiocyanate (R01931, EC 2.8.1.1). Catalysed by thiosulfate sulfurtransferase: BLLJ_0571.
D-Glucose 1-phosphate <=> UDP-glucose. UTP + D-Glucose 1-phosphate <=> Diphosphate + UDP-glucose (R00289, EC 2.7.7.9). Catalysed by UTP--glucose-1-phosphate uridylyltransferase: BLLJ_1074.
O-Phospho-L-serine <=> L-Serine. O-Phospho-L-serine + H2O <=> L-Serine + Orthophosphate (R00582, EC 3.1.3.3). Catalysed by phosphoserine phosphatase: BLLJ_1472.
Ethanol <=> Acetaldehyde. Ethanol + NAD+ <=> Acetaldehyde + NADH + H+ (R00754, EC 1.1.1.1). Catalysed by acetaldehyde dehydrogenase / alcohol dehydrogenase: BLLJ_1684; alcohol dehydrogenase, propanol-preferring: BLLJ_0809.
D-Fructose 1-phosphate <=> Glycerone phosphate. D-Fructose 1-phosphate <=> Glycerone phosphate + D-Glyceraldehyde (R02568, EC 4.1.2.13). Catalysed by fructose-bisphosphate aldolase, class II: BLLJ_0094.
alpha-D-Glucose <=> beta-D-Glucose (R01602, EC 5.1.3.3). Catalysed by aldose 1-epimerase: BLLJ_1244, BLLJ_1245.
beta-D-Glucose <=> beta-D-Glucose 6-phosphate. ATP + beta-D-Glucose <=> ADP + beta-D-Glucose 6-phosphate (R01600, EC 2.7.1.2). Catalysed by glucokinase: BLLJ_1262, BLLJ_1572.
beta-D-Glucose <=> beta-D-Glucose 6-phosphate. Polyphosphate + beta-D-Glucose <=> Polyphosphate + beta-D-Glucose 6-phosphate (R02187, EC 2.7.1.63). Catalysed by polyphosphate glucokinase: BLLJ_1402.
alpha-D-Glucose <=> alpha-D-Glucose 6-phosphate. ATP + alpha-D-Glucose <=> ADP + alpha-D-Glucose 6-phosphate (R01786, EC 2.7.1.2). Catalysed by glucokinase: BLLJ_1262, BLLJ_1572.
alpha-D-Glucose <=> alpha-D-Glucose 6-phosphate. Polyphosphate + alpha-D-Glucose <=> Polyphosphate + alpha-D-Glucose 6-phosphate (R02189, EC 2.7.1.63). Catalysed by polyphosphate glucokinase: BLLJ_1402.
D-Glucose 1-phosphate <=> alpha-D-Glucose 6-phosphate (R00959, EC 5.4.2.2). Catalysed by phosphoglucomutase: BLLJ_1633.
Butanal <=> Butanoyl-CoA. Butanal + CoA + NAD+ <=> Butanoyl-CoA + NADH + H+ (R01172, EC 1.2.1.10). Catalysed by acetaldehyde dehydrogenase / alcohol dehydrogenase: BLLJ_1684.
Benzoyl phosphate <=> Benzoate. Benzoyl phosphate + H2O <=> Benzoate + Orthophosphate (R01421, EC 3.6.1.7). Catalysed by acylphosphatase: BLLJ_1304.
L-Homoserine <=> O-Phospho-L-homoserine. ATP + L-Homoserine <=> ADP + O-Phospho-L-homoserine (R01771, EC 2.7.1.39). Catalysed by homoserine kinase: BLLJ_1755.
O-Phospho-L-homoserine <=> L-Threonine. O-Phospho-L-homoserine + H2O <=> L-Threonine + Orthophosphate (R01466, EC 4.2.3.1). Catalysed by threonine synthase: BLLJ_0589.
L-Threonine <=> Glycine. L-Threonine <=> Glycine + Acetaldehyde (R00751, EC 4.1.2.48). Catalysed by threonine aldolase: BLLJ_0510.
L-Homoserine <=> L-Aspartate 4-semialdehyde. L-Homoserine + NAD+ <=> L-Aspartate 4-semialdehyde + NADH + H+ (R01773, EC 1.1.1.3). Catalysed by homoserine dehydrogenase: BLLJ_1756.
L-Homoserine <=> L-Aspartate 4-semialdehyde. L-Homoserine + NADP+ <=> L-Aspartate 4-semialdehyde + NADPH + H+ (R01775, EC 1.1.1.3). Catalysed by homoserine dehydrogenase: BLLJ_1756.
L-Homoserine <=> O-Succinyl-L-homoserine. Succinyl-CoA + L-Homoserine <=> CoA + O-Succinyl-L-homoserine (R01777, EC 2.3.1.46). Catalysed by homoserine O-succinyltransferase/O-acetyltransferase: BLLJ_0249.
Pectin <=> Pectate. Pectin + n H2O <=> n Methanol + Pectate (R02362, EC 3.1.1.11). Catalysed by pectinesterase: BLLJ_0009.
(S)-Lactate <=> Pyruvate. (S)-Lactate + NAD+ <=> Pyruvate + NADH + H+ (R00703, EC 1.1.1.27). Catalysed by L-lactate dehydrogenase: BLLJ_1101, BLLJ_1290.
N-Succinyl-LL-2,6-diaminoheptanedioate <=> LL-2,6-Diaminoheptanedioate. N-Succinyl-LL-2,6-diaminoheptanedioate + H2O <=> Succinate + LL-2,6-Diaminoheptanedioate (R02734, EC 3.5.1.18). Catalysed by succinyl-diaminopimelate desuccinylase: BLLJ_0746, BLLJ_1750.
LL-2,6-Diaminoheptanedioate <=> meso-2,6-Diaminoheptanedioate (R02735, EC 5.1.1.7). Catalysed by diaminopimelate epimerase: BLLJ_1359.
meso-2,6-Diaminoheptanedioate <=> L-Lysine. meso-2,6-Diaminoheptanedioate <=> L-Lysine + CO2 (R00451, EC 4.1.1.20). Catalysed by diaminopimelate decarboxylase: BLLJ_1757.
O-Phospho-L-serine <=> 3-Phosphonooxypyruvate. O-Phospho-L-serine + 2-Oxoglutarate <=> 3-Phosphonooxypyruvate + L-Glutamate (R04173, EC 2.6.1.52). Catalysed by phosphoserine aminotransferase: BLLJ_1604.
2,3,4,5-Tetrahydrodipicolinate <=> (2S,4S)-4-Hydroxy-2,3,4,5-tetrahydrodipicolinate. 2,3,4,5-Tetrahydrodipicolinate + NAD+ + H2O <=> (2S,4S)-4-Hydroxy-2,3,4,5-tetrahydrodipicolinate + NADH + H+ (R04198, EC 1.17.1.8). Catalysed by 4-hydroxy-tetrahydrodipicolinate reductase: BLLJ_0418.
2,3,4,5-Tetrahydrodipicolinate <=> (2S,4S)-4-Hydroxy-2,3,4,5-tetrahydrodipicolinate. 2,3,4,5-Tetrahydrodipicolinate + NADP+ + H2O <=> (2S,4S)-4-Hydroxy-2,3,4,5-tetrahydrodipicolinate + NADPH + H+ (R04199, EC 1.17.1.8). Catalysed by 4-hydroxy-tetrahydrodipicolinate reductase: BLLJ_0418.
2,3,4,5-Tetrahydrodipicolinate <=> N-Succinyl-2-L-amino-6-oxoheptanedioate. Succinyl-CoA + 2,3,4,5-Tetrahydrodipicolinate + H2O <=> CoA + N-Succinyl-2-L-amino-6-oxoheptanedioate (R04365, EC 2.3.1.117). Catalysed by 2,3,4,5-tetrahydropyridine-2,6-dicarboxylate N-succinyltransferase: BLLJ_1526.
N-Succinyl-LL-2,6-diaminoheptanedioate <=> N-Succinyl-2-L-amino-6-oxoheptanedioate. N-Succinyl-LL-2,6-diaminoheptanedioate + 2-Oxoglutarate <=> N-Succinyl-2-L-amino-6-oxoheptanedioate + L-Glutamate (R04475, EC 2.6.1.17). Catalysed by acetylornithine/N-succinyldiaminopimelate aminotransferase: BLLJ_0563.
Chloroacetaldehyde <=> Chloroacetic acid. Chloroacetaldehyde + NAD+ + H2O <=> Chloroacetic acid + NADH + H+ (R05286, EC 1.2.1.3). Catalysed by aldehyde dehydrogenase (NAD+): BLLJ_0488.
trans-3-Chloro-2-propene-1-ol <=> trans-3-Chloroallyl aldehyde. trans-3-Chloro-2-propene-1-ol + NAD+ <=> trans-3-Chloroallyl aldehyde + NADH + H+ (R05233, EC 1.1.1.1). Catalysed by acetaldehyde dehydrogenase / alcohol dehydrogenase: BLLJ_1684; alcohol dehydrogenase, propanol-preferring: BLLJ_0809.
trans-3-Chloroallyl aldehyde <=> trans-3-Chloroacrylic acid. trans-3-Chloroallyl aldehyde + H2O <=> trans-3-Chloroacrylic acid + 2 H+ (R05237, EC 1.2.1.3). Catalysed by aldehyde dehydrogenase (NAD+): BLLJ_0488.
cis-3-Chloro-2-propene-1-ol <=> cis-3-Chloroallyl aldehyde. cis-3-Chloro-2-propene-1-ol + NAD+ <=> cis-3-Chloroallyl aldehyde + NADH + H+ (R05234, EC 1.1.1.1). Catalysed by acetaldehyde dehydrogenase / alcohol dehydrogenase: BLLJ_1684; alcohol dehydrogenase, propanol-preferring: BLLJ_0809.
cis-3-Chloroallyl aldehyde <=> cis-3-Chloroacrylic acid. cis-3-Chloroallyl aldehyde + H2O <=> cis-3-Chloroacrylic acid + 2 H+ (R05238, EC 1.2.1.3). Catalysed by aldehyde dehydrogenase (NAD+): BLLJ_0488.
1-Hydroxymethylnaphthalene <=> 1-Naphthaldehyde. 1-Hydroxymethylnaphthalene + NAD+ <=> 1-Naphthaldehyde + NADH + H+ (R06917, EC 1.1.1.1). Catalysed by acetaldehyde dehydrogenase / alcohol dehydrogenase: BLLJ_1684; alcohol dehydrogenase, propanol-preferring: BLLJ_0809.
(2-Naphthyl)methanol <=> 2-Naphthaldehyde. (2-Naphthyl)methanol + NAD+ <=> 2-Naphthaldehyde + NADH + H+ (R06927, EC 1.1.1.1). Catalysed by acetaldehyde dehydrogenase / alcohol dehydrogenase: BLLJ_1684; alcohol dehydrogenase, propanol-preferring: BLLJ_0809.

Modules complete in this genome
Pentose phosphate pathway (Pentose phosphate cycle) (M00004)
Pentose phosphate pathway, oxidative phase, glucose-6P => ribulose-5P (M00006)
Pentose phosphate pathway, non-oxidative phase, fructose-6P => ribose-5P (M00007)
Phosphate acetyltransferase-acetate kinase pathway, acetyl-CoA => acetate (M00579)
